Fatty acid degradation in Escherichia coli (strain SMS-3-5 / SECEC)
Subsystem of Path2Models BMID000000140355, a genome-scale metabolic model of Escherichia coli (strain SMS-3-5 / SECEC). It holds 35 reactions and 23 genes.
The model assigns no subsystems; reactions are grouped by the KEGG pathway of their KEGG reaction, so a group may be only a fragment of its pathway. Arrows are two-way because the pipeline did not curate directions.

1. Palmitoyl-CoA:oxygen 2-oxidoreductase (MNXR54966_i), EC 1.3.3.6, 1.3.8.7, 1.3.8.8, 1.3.8.9, 1.3.99.-, 1.3.99.13, 1.3.99.3
   H(+) + palmitoyl-CoA + FAD <=> H(+) + FADH2 + (E)-hexadec-2-enoyl-CoA  (intracellular)
   Genes: EcSMS35_0233

2. (S)-3-Hydroxyhexadecanoyl-CoA hydro-lyase (MNXR1871_i), EC 4.2.1.17, 4.2.1.74
   H2O + (E)-hexadec-2-enoyl-CoA <=> (S)-3-hydroxypalmitoyl-CoA  (intracellular)
   Genes: EcSMS35_2500 or EcSMS35_4227

3. (S)-3-Hydroxyhexadecanoyl-CoA:NAD+ oxidoreductase (MNXR2906_i), EC 1.1.1.211, 1.1.1.35
   H(+) + NADH(2-) + 3-oxopalmitoyl-CoA(4-) <=> NAD(+) + (S)-3-hydroxypalmitoyl-CoA  (intracellular)
   Genes: EcSMS35_2500 or EcSMS35_4227

4. (S)-3-Hydroxybutanoyl-CoA:NAD+ oxidoreductase (MNXR2899_i), EC 1.1.1.157, 1.1.1.211, 1.1.1.35
   H(+) + NADH(2-) + acetoacetyl-CoA(4-) <=> (S)-3-hydroxybutanoyl-CoA(4-) + NAD(+)  (intracellular)
   Genes: EcSMS35_2500 or EcSMS35_4227

5. (S)-3-Hydroxybutanoyl-CoA hydro-lyase (MNXR1863_i), EC 4.2.1.-, 4.2.1.116, 4.2.1.17, 4.2.1.55
   H2O + crotonoyl-CoA(4-) <=> (S)-3-hydroxybutanoyl-CoA(4-)  (intracellular)
   Genes: EcSMS35_2500 or EcSMS35_4227 or MetaCyc_GHHB_4670_MONOMER

6. (S)-3-Hydroxybutanoyl-CoA 3-epimerase (MNXR6494_i), EC 5.1.2.3
   (R)-3-hydroxybutanoyl-CoA(4-) <=> (S)-3-hydroxybutanoyl-CoA(4-)  (intracellular)
   Genes: EcSMS35_2500 or EcSMS35_4227

7. (S)-hydroxyhexanoyl-CoA:NAD+ oxidoreductase (MNXR2901_i), EC 1.1.1.211, 1.1.1.35
   H(+) + NADH(2-) + 3-oxohexanoyl-CoA <=> (S)-3-hydroxyhexanoyl-CoA + NAD(+)  (intracellular)
   Genes: EcSMS35_2500 or EcSMS35_4227

8. (S)-Hydroxyhexanoyl-CoA hydro-lyase (MNXR1866_i), EC 4.2.1.-, 4.2.1.17, 4.2.1.74
   H2O + trans-hex-2-enoyl-CoA <=> (S)-3-hydroxyhexanoyl-CoA  (intracellular)
   Genes: EcSMS35_2500 or EcSMS35_4227

9. (S)-hydroxyoctanoyl-CoA:NAD+ oxidoreductase (MNXR2902_i), EC 1.1.1.211, 1.1.1.35
   H(+) + NADH(2-) + 3-oxooctanoyl-CoA <=> (S)-3-hydroxyoctanoyl-CoA + NAD(+)  (intracellular)
   Genes: EcSMS35_2500 or EcSMS35_4227

10. (S)-Hydroxyoctanoyl-CoA hydro-lyase (MNXR1867_i), EC 4.2.1.17, 4.2.1.74
   H2O + trans-oct-2-enoyl-CoA <=> (S)-3-hydroxyoctanoyl-CoA  (intracellular)
   Genes: EcSMS35_2500 or EcSMS35_4227

11. (S)-hydroxydecanoyl-CoA:NAD+ oxidoreductase (MNXR2903_i), EC 1.1.1.211, 1.1.1.35
   H(+) + NADH(2-) + 3-oxodecanoyl-CoA <=> (S)-3-hydroxydecanoyl-CoA + NAD(+)  (intracellular)
   Genes: EcSMS35_2500 or EcSMS35_4227

12. (S)-Hydroxydecanoyl-CoA hydro-lyase (MNXR1868_i), EC 4.2.1.17, 4.2.1.74
   H2O + trans-dec-2-enoyl-CoA <=> (S)-3-hydroxydecanoyl-CoA  (intracellular)
   Genes: EcSMS35_2500 or EcSMS35_4227 or MetaCyc_GHHB_4670_MONOMER

13. (S)-3-hydroxydodecanoyl-CoA:NAD+ oxidoreductase (MNXR2904_i), EC 1.1.1.211, 1.1.1.35
   H(+) + NADH(2-) + 3-oxolauroyl-CoA <=> (S)-3-hydroxylauroyl-CoA + NAD(+)  (intracellular)
   Genes: EcSMS35_2500 or EcSMS35_4227

14. (S)-3-Hydroxydodecanoyl-CoA hydro-lyase (MNXR1869_i), EC 4.2.1.17, 4.2.1.74
   H2O + trans-dodec-2-enoyl-CoA(4-) <=> (S)-3-hydroxylauroyl-CoA  (intracellular)
   Genes: EcSMS35_2500 or EcSMS35_4227

15. primary_alcohol:NAD+ oxidoreductase (MNXR5765_i), EC 1.1.1.1, 1.1.1.71
   H(+) + NADH(2-) + aldehyde <=> NAD(+) + a primary alcohol  (intracellular)
   Genes: EcSMS35_0387 or EcSMS35_1696 or EcSMS35_1901 or EcSMS35_3917 or MetaCyc_GHHB_1694_MONOMER or MetaCyc_GHHB_3293_MONOMER or MetaCyc_GHHB_1899_MONOMER or MetaCyc_GHHB_3913_MONOMER

16. (S)-3-Hydroxytetradecanoyl-CoA:NAD+ oxidoreductase (MNXR2905_i), EC 1.1.1.211, 1.1.1.35
   H(+) + NADH(2-) + 3-oxotetradecanoyl-CoA <=> (S)-3-hydroxytetradecanoyl-CoA + NAD(+)  (intracellular)
   Genes: EcSMS35_2500 or EcSMS35_4227

17. (S)-3-Hydroxytetradecanoyl-CoA hydro-lyase (MNXR1870_i), EC 4.2.1.17, 4.2.1.74
   H2O + trans-tetradec-2-enoyl-CoA <=> (S)-3-hydroxytetradecanoyl-CoA  (intracellular)
   Genes: EcSMS35_2500 or EcSMS35_4227

18. rubredoxin:NAD+ oxidoreductase (MNXR20782_i), EC 1.18.1.1, 1.18.1.3, 1.18.1.4
   H(+) + 2 a reduced rubredoxin + NAD(+) <=> NADH(2-) + 2 an oxidized rubredoxin  (intracellular)
   Genes: EcSMS35_2695

19. Aldehyde:NAD+ oxidoreductase (MNXR5569_i), EC 1.2.1.3, 1.2.1.5
   H2O + aldehyde + NAD(+) <=> 2 H(+) + NADH(2-) + fatty acid anion  (intracellular)
   Genes: MetaCyc_GHHB_3911_MONOMER

20. Decanoyl-CoA:(acceptor) 2,3-oxidoreductase (MNXR54963_i), EC 1.3.3.6, 1.3.8.7, 1.3.8.8, 1.3.99.-, 1.3.99.13, 1.3.99.3
   H(+) + FADH2 + trans-dec-2-enoyl-CoA <=> H(+) + decanoyl-CoA + FAD  (intracellular)
   Genes: EcSMS35_0233

21. Decanoyl-CoA:acetyl-CoA C-acyltransferase (MNXR346_i), EC 2.3.1.155, 2.3.1.16, 2.3.1.9
   CoA + 3-oxolauroyl-CoA <=> acetyl-CoA(4-) + decanoyl-CoA  (intracellular)
   Genes: EcSMS35_2501 or EcSMS35_4226

22. butanoyl-CoA:acetyl-CoA C-butanoyltransferase (MNXR343_i), EC 2.3.1.155, 2.3.1.16, 2.3.1.9
   CoA + 3-oxohexanoyl-CoA <=> acetyl-CoA(4-) + butanoyl-CoA  (intracellular)
   Genes: EcSMS35_2373 or EcSMS35_2992 or EcSMS35_2501 or EcSMS35_4226

23. Hexanoyl-CoA:acetyl-CoA C-acyltransferase (MNXR344_i), EC 2.3.1.155, 2.3.1.16, 2.3.1.9
   CoA + 3-oxooctanoyl-CoA <=> acetyl-CoA(4-) + hexanoyl-CoA  (intracellular)
   Genes: EcSMS35_2501 or EcSMS35_4226

24. Octanoyl-CoA:acetyl-CoA C-acyltransferase (MNXR345_i), EC 2.3.1.155, 2.3.1.16, 2.3.1.9
   CoA + 3-oxodecanoyl-CoA <=> acetyl-CoA(4-) + octanoyl-CoA(4-)  (intracellular)
   Genes: EcSMS35_2501 or EcSMS35_4226

25. Lauroyl-CoA:acetyl-CoA C-acyltransferase (MNXR347_i), EC 2.3.1.155, 2.3.1.16, 2.3.1.9
   CoA + 3-oxotetradecanoyl-CoA <=> acetyl-CoA(4-) + lauroyl-CoA(4-)  (intracellular)
   Genes: EcSMS35_2501 or EcSMS35_4226

26. myristoyl-CoA:acetylCoA C-myristoyltransferase (MNXR348_i), EC 2.3.1.155, 2.3.1.16, 2.3.1.9
   CoA + 3-oxopalmitoyl-CoA(4-) <=> acetyl-CoA(4-) + myristoyl-CoA(4-)  (intracellular)
   Genes: EcSMS35_2501 or EcSMS35_4226

27. Acetyl-CoA:acetyl-CoA C-acetyltransferase (MNXR341_i), EC 2.3.1.16, 2.3.1.9
   CoA + acetoacetyl-CoA(4-) <=> 2 acetyl-CoA(4-)  (intracellular)
   Genes: EcSMS35_2373 or EcSMS35_2992

28. Tetradecanoyl-CoA:(acceptor) 2,3-oxidoreductase (MNXR54965_i), EC 1.3.3.6, 1.3.8.7, 1.3.8.8, 1.3.8.9, 1.3.99.-, 1.3.99.13, 1.3.99.3
   H(+) + myristoyl-CoA(4-) + FAD <=> H(+) + FADH2 + trans-tetradec-2-enoyl-CoA  (intracellular)
   Genes: EcSMS35_0233

29. Lauroyl-CoA:(acceptor) 2,3-oxidoreductase (MNXR54964_i), EC 1.3.3.6, 1.3.8.7, 1.3.8.8, 1.3.99.-, 1.3.99.13, 1.3.99.3
   H(+) + lauroyl-CoA(4-) + FAD <=> H(+) + FADH2 + trans-dodec-2-enoyl-CoA(4-)  (intracellular)
   Genes: EcSMS35_0233

30. Octanoyl-CoA:oxygen 2-oxidoreductase (MNXR54962_i), EC 1.3.3.6, 1.3.8.7, 1.3.8.8, 1.3.99.-, 1.3.99.13, 1.3.99.3
   H(+) + octanoyl-CoA(4-) + FAD <=> H(+) + FADH2 + trans-oct-2-enoyl-CoA  (intracellular)
   Genes: EcSMS35_0233

31. Hexanoyl-CoA:(acceptor) 2,3-oxidoreductase (MNXR54961_i), EC 1.3.3.6, 1.3.8.1, 1.3.8.7, 1.3.8.8, 1.3.99.-, 1.3.99.13, 1.3.99.2, 1.3.99.3
   H(+) + FADH2 + trans-hex-2-enoyl-CoA <=> H(+) + hexanoyl-CoA + FAD  (intracellular)
   Genes: EcSMS35_0233

32. Butanoyl-CoA:oxygen 2-oxidoreductase (MNXR54960_i), EC 1.3.3.6, 1.3.8.1, 1.3.8.7, 1.3.99.-, 1.3.99.2, 1.3.99.3
   H(+) + crotonoyl-CoA(4-) + FADH2 <=> H(+) + butanoyl-CoA + FAD  (intracellular)
   Genes: EcSMS35_0233

33. Long-chain-fatty-acid:[acyl-carrier-protein] ligase (AMP-forming) (MNXR59248_i), EC 6.2.1.20
   ATP + oleate + holo-[acyl-carrier protein] <=> diphosphate(3-) + AMP + acyl-[acyl-carrier protein]  (intracellular)
   Genes: EcSMS35_2984

34. Palmitate:CoA ligase (AMP-forming) (MNXR2003_i), EC 6.2.1.12, 6.2.1.3
   diphosphate(3-) + AMP + palmitoyl-CoA <=> palmitate + CoA + ATP  (intracellular)
   Genes: EcSMS35_1383 or MetaCyc_GHHB_349_MONOMER or MetaCyc_GHHB_3257_MONOMER or MetaCyc_GHHB_4196_MONOMER

35. cis,cis-3,6-Dodecadienoyl-CoA delta3-cis-delta2-trans-isomerase (MNXR41664_i), EC 5.3.3.8
   trans,cis-Lauro-2,6-dienoyl-CoA <=> cis,cis-3,6-Dodecadienoyl-CoA  (intracellular)
   Genes: EcSMS35_2500 or EcSMS35_4227

Genes: EcSMS35_0233, EcSMS35_2500, EcSMS35_4227, MetaCyc_GHHB_4670_MONOMER, EcSMS35_2984, EcSMS35_2373, EcSMS35_2992, EcSMS35_2501, EcSMS35_4226, EcSMS35_0387, EcSMS35_1696, EcSMS35_1901, EcSMS35_3917, MetaCyc_GHHB_1694_MONOMER, MetaCyc_GHHB_3293_MONOMER, MetaCyc_GHHB_1899_MONOMER, MetaCyc_GHHB_3913_MONOMER, EcSMS35_1383, MetaCyc_GHHB_349_MONOMER, MetaCyc_GHHB_3257_MONOMER, MetaCyc_GHHB_4196_MONOMER, EcSMS35_2695, MetaCyc_GHHB_3911_MONOMER